Vitamin B12 metabolism in Campylobacter jejuni subsp jejuni xy259
Subsystem of AGORA2 Campylobacter jejuni subsp jejuni xy259, a genome-scale metabolic model of Campylobacter jejuni subsp jejuni xy259, version 2.01. It holds 13 reactions and 3 genes.

1. adenosylcobinamide amidohydrolase (ADCOBASr), EC 3.5.1.90
   adenosyl-cobyric acid + 1-Aminopropan-2-ol <-> Adenosyl cobinamide + Water  (cytosol)
   Genes: WP_002864206.1

2. Adenosyl cobinamide kinase (ADOCBIK), EC 2.7.1.156
   Adenosyl cobinamide + ATP -> Adenosyl cobinamide phosphate + ADP + proton  (cytosol)

3. Adenosyl cobinamide phosphate guanyltransferase (ACBIPGT), EC 2.7.1.156
   Adenosyl cobinamide phosphate + GTP + proton -> Adenosine-GDP-cobinamide + Diphosphate  (cytosol)

4. Adenosylcobalamin 5-phosphate synthase (ADOCBLS), EC 3.1.3.73
   Adenosine-GDP-cobinamide + N1-(alpha-D-ribosyl)-5,6-dimethylbenzimidazole -> Adenosylcobalamin + GMP + proton  (cytosol)

5. Cobinamide adenyltransferase (CBIAT), EC 2.5.1.17
   ATP + Cobinamide + proton <-> Adenosyl cobinamide + triphosphate(5-)  (cytosol)

6. precorrin-8X methylmutase (CPC8MM), EC 5.4.1.2
   cobalt-precorrin 8 <-> Cobyrinate  (cytosol)
   Genes: CJMHH1_RS08060

7. Oxygen Independent coproporphyrinogen-III oxidase (CPPPGO2), EC 1.3.99.22
   2 S-Adenosyl-L-methionine + Coproporphyrinogen III -> 2 Carbon dioxide + 2 5-Deoxyadenosine + 2 L-methionine + Protoporphyrinogen IX  (cytosol)
   Genes: CJMHH1_RS05375

8. protoporphyrinogen oxidase (anaerobic) (PPPGO3), EC 1.3.3.4
   3 Fumarate + Protoporphyrinogen IX -> Protoporphyrin + 3 Succinate  (cytosol)

9. precorrin-8X methylmutase (PC8XM), EC 5.4.1.2
   proton + Precorrin 8 -> Hydrogenobyrinate  (cytosol)
   Genes: CJMHH1_RS08060

10. alpha-ribazole 5-phosphate phosphatase (RZ5PP), EC 3.1.3.-
   N1-(5-Phospho-alpha-D-ribosyl)-5,6-dimethylbenzimidazole + Water -> hydrogenphosphate + N1-(alpha-D-ribosyl)-5,6-dimethylbenzimidazole  (cytosol)

11. uroporphyrinogen methyltransferase (UPP3MT), EC 2.1.1.107
   2 S-Adenosyl-L-methionine + Uroporphyrinogen III -> 2 S-Adenosyl-L-homocysteine + dihydrosirohydrochlorin + proton  (cytosol)

12. sirohydrochlorin dehydrogenase (NAD) (SHCHD2), EC 1.3.1.76, 2.1.1.107
   dihydrosirohydrochlorin + Nicotinamide adenine dinucleotide -> proton + Nicotinamide adenine dinucleotide - reduced + sirohydrochlorin  (cytosol)

13. sirohydrochlorin ferrochelatase (SHCHF), EC 2.1.1.107, 1.3.1.76, 4.99.1.4
   Fe2+ + sirohydrochlorin -> 3 proton + Siroheme  (cytosol)